One subsystem of Pflur_iSB1139 (auz107/DS_Lab), a genome-scale metabolic model of an organism or community that the file does not name: 4 reactions and 5 genes.

1. 2,5-diketo-D-gluconic acid reductase B, EC 1.1.1.274
   2,5-didehydro-D-gluconate + NADPH <=> 2-dehydro-D-gluconate + NADP+  (cytoplasm)
   Genes: 1_PFLU2183

2. 2,5-diketo-D-gluconate reductase__2-ketoaldonate reductase, EC 1.1.1.-
   2,5-didehydro-D-gluconate + NADPH <=> 5-ketogluconate + NADP+  (cytoplasm)
   Genes: 1_PFLU0968 or 1_PFLU2712

3. 5-keto-D-gluconate 5-reductase, EC 1.1.1.69
   5-ketogluconate + NADPH => gluconate + NADP+  (cytoplasm)
   Genes: 1_PFLU3991

4. L-idonate 5-dehydrogenase, EC 1.1.1.264
   L-idonate + NAD+ <=> 5-ketogluconate + NADH  (cytoplasm)
   Genes: 1_PFLU3993

Genes: 1_PFLU2183, 1_PFLU0968, 1_PFLU2712, 1_PFLU3991, 1_PFLU3993

Subsystem: Ketogluconate Metabolism